Path2Models BMID000000140438: Biosynthesis of vancomycin group antibiotics
Organism: Paenibacillus polymyxa (strain SC2)
1 reaction and 2 genes.
The model assigns no subsystems; reactions are grouped by the KEGG pathway of their KEGG reaction, so a group may be only a fragment of its pathway. Arrows are two-way because the pipeline did not curate directions.

- H2O + dTDP-4-dehydro-6-deoxy-alpha-D-glucose <-> dTDP-alpha-D-glucose in the intracellular. dTDPglucose 4,6-hydro-lyase (EC 4.2.1.46), encoded by PPSC2_c4824 or MetaCyc_GBY1_4974_MONOMER.

Genes: PPSC2_c4824, MetaCyc_GBY1_4974_MONOMER